bsubtilis (hollowjellyfish0405/GEM-Analysis-gapseq-AlphaGEM-Zebrafish): PWY-8404
Organism: an organism or community that the file does not name
23 reactions and 9 genes.

- 2-Phospho-D-glycerate ⇌ H2O + Phosphoenolpyruvate in the cytosol. 2-phospho-D-glycerate hydro-lyase (phosphoenolpyruvate-forming) (EC 4.2.1.11), encoded by sp_P37869_P37869. KEGG R00658; MetaNetX MNXR97932.
- H+ + ADP + Phosphoenolpyruvate → Pyruvate + ATP in the cytosol. ATP:pyruvate 2-O-phosphotransferase (EC 2.7.1.40), encoded by sp_P80885_P80885. KEGG R00200; MetaNetX MNXR103371.
- H+ + Phosphoenolpyruvate + GDP → Pyruvate + GTP in the cytosol. GTP:pyruvate 2-O-phosphotransferase (EC 2.7.1.40), encoded by sp_P80885_P80885. KEGG R00430; MetaNetX MNXR100460.
- H+ + Phosphoenolpyruvate + CDP → Pyruvate + CTP in the cytosol. CTP:pyruvate 2-O-phosphotransferase (EC 2.7.1.40), encoded by sp_P80885_P80885. KEGG R00572; MetaNetX MNXR103373.
- H+ + UDP + Phosphoenolpyruvate → Pyruvate + UTP in the cytosol. UTP:pyruvate 2-O-phosphotransferase (EC 2.7.1.40), encoded by sp_P80885_P80885. KEGG R00659; MetaNetX MNXR103372.
- H+ + Phosphoenolpyruvate + IDP → Pyruvate + ITP in the cytosol. ITP:pyruvate 2-O-phosphotransferase (EC 2.7.1.40), encoded by sp_P80885_P80885. KEGG R00724; MetaNetX MNXR103374.
- H+ + Phosphoenolpyruvate + dADP → Pyruvate + dATP in the cytosol. dATP:pyruvate 2-O-phosphotransferase (EC 2.7.1.40), encoded by sp_P80885_P80885. KEGG R01138; MetaNetX MNXR97145.
- H+ + Phosphoenolpyruvate + dGDP → Pyruvate + dGTP in the cytosol. dGTP:pyruvate 2-O-phosphotransferase (EC 2.7.1.40), encoded by sp_P80885_P80885. KEGG R01858; MetaNetX MNXR95613.
- H+ + Phosphoenolpyruvate + NDP → Pyruvate + NTP in the cytosol. NTP:pyruvate O2-phosphotransferase (EC 2.7.1.40), encoded by sp_P80885_P80885. KEGG R02320; MetaNetX MNXR107441.
- ATP + D-Fructose → H+ + ADP + D-fructose-1-phosphate in the cytosol. ATP:D-fructose 1-phosphotransferase (EC 2.7.1.3), no gene assigned. KEGG R00866; MetaNetX MNXR100936.
- D-fructose-1-phosphate ⇌ Glycerone-phosphate + D-Glyceraldehyde in the cytosol. D-Fructose 1-phosphate D-glyceraldehyde-3-phosphate-lyase (EC 4.1.2.13, 4.1.2.7), encoded by sp_P13243_P13243 or sp_P42420_P42420. KEGG R02568; MetaNetX MNXR99460.
- Glyceraldehyde3-phosphate ⇌ Glycerone-phosphate in the cytosol. D-glyceraldehyde-3-phosphate aldose-ketose-isomerase (EC 5.3.1.1), encoded by sp_P27876_P27876. KEGG R01015; MetaNetX MNXR104918.
- D-fructose-1,6-bisphosphate ⇌ Glycerone-phosphate + Glyceraldehyde3-phosphate in the cytosol. D-fructose-1,6-bisphosphate D-glyceraldehyde-3-phosphate-lyase (glycerone-phosphate-forming) (EC 4.1.2.13, 4.1.2.7), encoded by sp_P13243_P13243 or sp_P42420_P42420. KEGG R01068; MetaNetX MNXR99459.
- Sedoheptulose 1,7-bisphosphate ⇌ Glycerone-phosphate + D-Erythrose4-phosphate in the cytosol. Sedoheptulose 1,7-bisphosphate D-glyceraldehyde-3-phosphate-lyase (EC 4.1.2.13, 4.1.2.7), encoded by sp_P13243_P13243 or sp_P42420_P42420. KEGG R01829; MetaNetX MNXR99461.
- 1,6-di-O-phosphonato-beta-D-fructofuranose ⇌ Glycerone-phosphate + Glyceraldehyde3-phosphate in the cytosol. beta-D-fructose-1,6-bisphosphate D-glyceraldehyde-3-phosphate-lyase (glycerone-phosphate-forming) (EC 4.1.2.13, 4.1.2.7), encoded by sp_P13243_P13243 or sp_P42420_P42420.
- Phosphate + NAD + Glyceraldehyde3-phosphate ⇌ H+ + NADH + 1,3-Bisphospho-D-glycerate in the cytosol. D-Glyceraldehyde-3-phosphate:NAD+ oxidoreductase(phosphorylating) (EC 1.2.1.12), encoded by sp_O34425_O34425 or sp_P09124_P09124. KEGG R01061; MetaNetX MNXR100040.
- ATP + 3-Phosphoglycerate ⇌ ADP + 1,3-Bisphospho-D-glycerate in the cytosol. ATP:3-phospho-D-glycerate 1-phosphotransferase (EC 2.7.2.3), encoded by sp_P40924_P40924. KEGG R01512; MetaNetX MNXR102538.
- ATP + D-Glyceraldehyde → H+ + ADP + Glyceraldehyde3-phosphate in the cytosol. ATP:D-glyceraldehyde 3-phosphotransferase (EC 2.7.1.28), no gene assigned. KEGG R01059; MetaNetX MNXR104940.
- H2O + DPG → Phosphate + 2 H+ + 3-Phosphoglycerate in the cytosol. 2,3-bisphospho-D-glycerate 2-phosphohydrolase (EC 5.4.2.11, 3.1.3.13), no gene assigned.
- 2-Phospho-D-glycerate ⇌ 3-Phosphoglycerate in the cytosol. 2-Phospho-D-glycerate 2,3-phosphomutase (EC 5.4.2.12), encoded by sp_P39773_P39773. KEGG R01518; MetaNetX MNXR102547.
- ATP + Volemulose → ADP + Sedoheptulose 1-phosphate in the cytosol. ATP:sedoheptulose 1-phosphotransferase (EC 2.7.1.3), no gene assigned. KEGG R03819; MetaNetX MNXR108451.
- 3-Phospho-D-erythronate ⇌ H2O + Phosphoenol-4-deoxy-3-tetrulosonate in the cytosol. 3-Phospho-D-erythronate hydro-lyase (EC 4.2.1.11), encoded by sp_P37869_P37869. KEGG R04206; MetaNetX MNXR108733.
- ATP + beta-D-Sedoheptulose → ADP + Sedoheptulose 1-phosphate in the cytosol. ATP:sedoheptulose 1-phosphotransferase (EC 2.7.1.3), no gene assigned.